One subsystem of Recon2.2_FBC_gene_names_fixed (PhysiCelldFBA/dfba_sbml_models), a genome-scale metabolic model of an organism or community that the file does not name: 13 reactions and 7 genes.
The model file names no subsystems; reactions are grouped by the subsystem or pathway that their identifiers have in BiGG, VMH, KEGG or MetaCyc, so a group may be only a fragment of its pathway.

1. GTP 7,8-8,9-dihydrolase Folate biosynthesis EC:3.5.4.16
   GTP(4-) + H2O + 4 H+ <=> Formamidopyrimidine nucleoside triphosphate  (cytoplasm)
   Genes: HGNC_4193

2. 6-Lactoyl-5,6,7,8-tetrahydropterin:NADP+ 2-oxidoreductase Folate biosynthesis EC:1.1.1.220, EC 1.1.1.153
   dyspropterin + H+ + NADPH(4-) => 6-lactoyl-5,6,7,8-tetrahydropterin + NADP(3-)  (cytoplasm)
   Genes: HGNC_11257

3. Tetrahydrobiopterin:NADP+ oxidoreductase Folate biosynthesis EC:1.1.1.153
   6-lactoyl-5,6,7,8-tetrahydropterin + H+ + NADPH(4-) => NADP(3-) + 5,6,7,8-tetrahydrobiopterin  (cytoplasm)
   Genes: HGNC_11257

4. L-Tryptophan,tetrahydrobiopterin:oxygen oxidoreductase (5-hydroxylating) Tryptophan metabolism EC:1.14.16.4
   dioxygen + 5,6,7,8-tetrahydrobiopterin + L-tryptophan <=> 5-hydroxy-L-tryptophan + 6,7-dihydrobiopterin + H2O  (cytoplasm)
   Genes: HGNC_12008 or HGNC_20692

5. NADPH:6,7-dihydropteridine oxidoreductase Folate biosynthesis EC:1.5.1.34
   6,7-dihydrobiopterin + H+ + NADPH(4-) => NADP(3-) + 5,6,7,8-tetrahydrobiopterin  (cytoplasm)
   Genes: HGNC_9752

6. 2-Amino-4-hydroxy-6-(erythro-1,2,3-trihydroxypropyl) dihydropteridine triphosphate 7,8-8,9-dihydrolase Folate biosynthesis EC:3.5.4.16
   7,8-dihydroneopterin 3'-triphosphate(4-) + H2O + 4 H+ <=> 2,5-Diamino-6-(5-triphosphoryl-3,4-trihydroxy-2-oxopentyl)- amino-4-oxopyrimidine  (cytoplasm)
   Genes: HGNC_4193

7. GTP 7,8-8,9-dihydrolase Folate biosynthesis EC:3.5.4.16
   2,5-diamino-6-ribosylamino-4(3H)pyrimidinone 5'-triphosphate + 4 H+ <=> 2,5-Diamino-6-(5-triphosphoryl-3,4-trihydroxy-2-oxopentyl)- amino-4-oxopyrimidine  (cytoplasm)
   Genes: HGNC_4193

8. RE0830
   4a-hydroxytetrahydrobiopterin <=> 7,8-dihydrobiopterin + H2O  (cytoplasm)

9. RE2660
   O2-4a-cyclic-tetrahydrobiopterin <=> 7,8-dihydrobiopterin  (cytoplasm)

10. RE0830
   4a-hydroxytetrahydrobiopterin <=> 7,8-dihydrobiopterin + H2O  (nucleus)
   Genes: HGNC_24474 or HGNC_8646

11. RE2660
   O2-4a-cyclic-tetrahydrobiopterin <=> 7,8-dihydrobiopterin  (nucleus)
   Genes: HGNC_24474 or HGNC_8646

12. RE1709
   4a-hydroxytetrahydrobiopterin <=> O2-4a-cyclic-tetrahydrobiopterin + H2O  (cytoplasm)

13. RE1709
   4a-hydroxytetrahydrobiopterin <=> O2-4a-cyclic-tetrahydrobiopterin + H2O  (nucleus)
   Genes: HGNC_24474 or HGNC_8646

Subsystem: TETRAHYDROBIOPTERIN METABOLISM